1319.3 (emmamglass/PATHGENN): Riboflavin metabolism
Organism: Streptococcus sp. 'group B'
10 reactions and 18 genes.
The model file names no subsystems; reactions are grouped by the subsystem or pathway that their identifiers have in BiGG, VMH, KEGG or MetaCyc, so a group may be only a fragment of its pathway.
Identifiers like bmet:BMMGA3_09445 are KEGG genes, often of other species, which seem to stand in for this genome's matching genes.

reaction | equation | compartment | EC | gene rule | PMID
rxn31834_c: 5-amino-6-(5-phosphoribitylamino)uracil phosphatase | 5-Amino-6--5-phosphoribitylaminouracil + H2O -> 4--1-D-Ribitylamino-5-aminouracil + Phosphate | cytosol | 3.1.3.-, 3.1.3.104 | bmet:BMMGA3_09445 or bhk:B4U37_06930 or pao:Pat9b_1043 or sagl:GBS222_0118 or eas:Entas_1330 or vig:BKP57_17365 or bae:BATR1942_15815 or bso:BSNT_06749 or plen:EIM92_08715 or grc:GI584_04665 | -
rxn32021_c: 5-amino-6-(D-ribitylamino)uracil butanedionetransferase | 3-4-dihydroxy-2-butanone4-phosphate + 4--1-D-Ribitylamino-5-aminouracil -> 6-7-Dimethyl-8--1-D-ribityllumazine + 2 H2O + Phosphate + H+ | cytosol | 2.5.1.78 | sag:SAG0749 | -
rxn32591_c: 6,7-Dimethyl-8-(1-D-ribityl)lumazine:6,7-dimethyl-8-(1-D-ribityl) | H+ + 2 6-7-Dimethyl-8--1-D-ribityllumazine -> Riboflavin + 4--1-D-Ribitylamino-5-aminouracil | cytosol | 2.5.1.9 | sagt:GBSCOH1_0674 | -
rxn32424_c: ATP:riboflavin 5'-phosphotransferase | ATP + Riboflavin <-> ADP + FMN | cytosol | 2.7.1.26 | sbr:SY1_23010 or clo:HMPREF0868_0253 or sag:SAG0997 | -
rxn38689_c: Fmn Hydrolase | FMN + H2O -> Riboflavin + Phosphate + H+ | cytosol | 3.1.3.-, 3.1.3.102, 3.1.3.2 | sag:SAG0635 or pao:Pat9b_1043 or eas:Entas_1330 | -
rxn33129_c: ATP:FMN adenylyltransferase | ATP + FMN -> FAD + PPi | cytosol | 2.7.7.2 | sbr:SY1_23010 or clo:HMPREF0868_0253 or sag:SAG0997 | -
rxn33143_c: 5-Amino-6-(5-Phosphoribitylamino)Uracil:Nadp+ 1'-Oxidoreductase | NADP + 5-Amino-6--5-phosphoribitylaminouracil <-> NADPH + H+ + 5-Amino-6--5-phosphoribosylaminouracil | cytosol | 1.1.1.193 | sagi:MSA_8880 | -
rxn32814_c: 3,4-Dihydroxy-2-butanone 4-phosphate synthase | D-Ribulose5-phosphate -> Formate + H+ + 3-4-dihydroxy-2-butanone4-phosphate | cytosol | 4.1.99.12 | sagt:GBSCOH1_0675 | -
rxn32287_c: GTP 7,8-8,9-dihydrolase (diphosphate-forming) | 3 H2O + GTP -> PPi + Formate + 3 H+ + 2,5-Diamino-6-(5'-phosphoribosylamino)-4-pyrimidineone | cytosol | 3.5.4.25 | sagt:GBSCOH1_0675 | -
rxn32932_c: 2,5-Diamino-6-hydroxy-4-(5-phosphoribosylamino)-pyrimidine 2-aminohydrolase | 2,5-Diamino-6-(5'-phosphoribosylamino)-4-pyrimidineone + H2O + H+ -> 5-Amino-6--5-phosphoribosylaminouracil + NH3 | cytosol | 3.5.4.26 | sagi:MSA_8880 | -

Genes: bmet:BMMGA3_09445, bhk:B4U37_06930, pao:Pat9b_1043, sagl:GBS222_0118, eas:Entas_1330, vig:BKP57_17365, bae:BATR1942_15815, bso:BSNT_06749, plen:EIM92_08715, grc:GI584_04665, sag:SAG0635, sbr:SY1_23010, clo:HMPREF0868_0253, sag:SAG0997, sagi:MSA_8880, sag:SAG0749, sagt:GBSCOH1_0674, sagt:GBSCOH1_0675